Organism: Bos taurus
Category: Metabolic

## Description
A triglyceride (TG, triacylglycerol, TAG, or triacylglyceride) is an ester derived from glycerol and three fatty acids. Triglycerides are the main constituents of body fat in humans and other animals, as well as vegetable fat. They are also present in the blood to enable the bidirectional transference of adipose fat and blood glucose from the liver, and are a major component of human skin oils (Wikipedia). De novo biosynthesis of triglycerides is also known as the phosphatidic acid pathway, and it is mainly associated with the liver and adipose tissue. All membrane-localized enzymes are coloured dark green in the image. First, dihydroxyacetone phosphate (or glycerone phosphate) from glycolysis is used by the cytosolic enzyme glycerol-3-phosphate dehydrogenase [NAD(+)] to synthesize sn-glycerol 3-phosphate. Second, the mitochondrial outer membrane enzyme glycerol-3-phosphate acyltransferase esterifies an acyl-group to the sn-1 position of sn-glycerol 3-phosphate to form 1-acyl-sn-glycerol 3-phosphate (lysophosphatidic acid or LPA). The next three steps are localized to the endoplasmic reticulum membrane. The enzyme 1-acyl-sn-glycerol-3-phosphate acyltransferase converts LPA into phosphatidic acid (1,2-diacyl-sn-glycerol 3-phosphate) by esterifying an acyl-group to the sn-2 position of the glycerol backbone. Next, magnesium-dependent phosphatidate phosphatase catalyzes the conversion of phosphatidic acid into diacylglycerol. Last, the enzyme diacylglycerol O-acyltransferase synthesizes triacylglycerol from diacylglycerol and a fatty acyl-CoA.

## Reactions and transport
1. NADH + Dihydroxyacetone phosphate + Hydrogen Ion => NAD + Glycerol 3-phosphate; catalyst: Glycerol-3-phosphate dehydrogenase [NAD(+)], cytoplasmic (GPD1)
2. Tetradecanoyl-CoA + Glycerol 3-phosphate => Coenzyme A + LPA(14:0/0:0); catalyst: Dihydroxyacetone phosphate acyltransferase (GNPAT)
3. Transport: LPA(14:0/0:0) [Mitochondrial Outer Membrane] => LPA(14:0/0:0) [Endoplasmic Reticulum Membrane]
4. LPA(14:0/0:0) + Stearidonoyl-CoA => Coenzyme A + PA(14:0/18:4(6Z,9Z,12Z,15Z)); catalyst: 1-acyl-sn-glycerol-3-phosphate acyltransferase alpha (AGPAT1)
5. PA(14:0/18:4(6Z,9Z,12Z,15Z)) + Water => Phosphate + DG(14:0/18:4(6Z,9Z,12Z,15Z)/0:0); catalyst: Lipin 1 (LPIN1)
6. Dihomo-gamma-Linolenoyl-CoA + DG(14:0/18:4(6Z,9Z,12Z,15Z)/0:0) => Coenzyme A + TG(14:0/18:4(6Z,9Z,12Z,15Z)/20:3(8Z,11Z,14Z)); catalyst: Diacylglycerol O-acyltransferase 1 (DGAT1)

## Linked pathways
Glycolysis via Dihydroxyacetone phosphate

## Proteins
Glycerol-3-phosphate dehydrogenase [NAD(+)], cytoplasmic (GPD1, Q5EA88); Dihydroxyacetone phosphate acyltransferase (GNPAT, A4IF87); Lipin 1 (LPIN1, E1BPE8); Diacylglycerol O-acyltransferase 1 (DGAT1, Q8MK44); 1-acyl-sn-glycerol-3-phosphate acyltransferase alpha (AGPAT1, Q95JH2)

## Metabolites
Coenzyme A; DG(14:0/18:4(6Z,9Z,12Z,15Z)/0:0); Dihomo-gamma-Linolenoyl-CoA; Dihydroxyacetone phosphate; Glycerol 3-phosphate; Hydrogen Ion; LPA(14:0/0:0); NAD; NADH; PA(14:0/18:4(6Z,9Z,12Z,15Z)); Phosphate; Stearidonoyl-CoA; TG(14:0/18:4(6Z,9Z,12Z,15Z)/20:3(8Z,11Z,14Z)); Tetradecanoyl-CoA; Water

Pathway: De Novo Triacylglycerol Biosynthesis TG(14:0/18:4(6Z,9Z,12Z,15Z)/20:3(8Z,11Z,14Z)) (SMP0072921, PW073937)